Fatty acid elongation in mitochondria in Chlamydomonas reinhardtii
Subsystem of output_orthofinder_from_creinhardtii (svooss/iSO1949_N_oceanica-GEM), a genome-scale metabolic model of Chlamydomonas reinhardtii. It holds 24 reactions and 5 genes.

- Acetyl-CoA + Butanoyl-CoA -> CoA + 3-Oxohexanoyl-CoA in the mitochondria. acetyl-CoA C-acyltransferase (C6:0) (EC 2.3.1.16, 2.3.1.9), encoded by Cre17.g723650.t1.2.
- 3-Oxohexanoyl-CoA + NADH + H+ <-> (S)-3-Hydroxyhexanoyl-CoA + NAD+ in the mitochondria. 3-hydroxyacyl-CoA dehydrogenase (C6:0) (EC 1.1.1.211, 1.1.1.35), encoded by Cre16.g695050.t1.2 or Cre06.g308100.t1.2.
- (S)-3-Hydroxyhexanoyl-CoA <-> trans-Hex-2-enoyl-CoA + H2O in the mitochondria. enoyl-CoA hydratase (C6:0) (EC 4.2.1.17, 4.2.1.74), encoded by Cre10.g463150.t1.1.
- trans-Hex-2-enoyl-CoA + NADPH + H+ -> Hexanoyl-CoA (n-C6:0CoA) + NADP+ in the mitochondria. trans-2-enoyl-CoA reductase (NADPH) (C6:0) (EC 1.3.1.8), encoded by Cre14.g615050.t1.2.
- Hexanoyl-CoA (n-C6:0CoA) + Acetyl-CoA -> CoA + 3-Oxooctanoyl-CoA in the mitochondria. acetyl-CoA C-acyltransferase (C8:0) (EC 2.3.1.9), encoded by Cre17.g723650.t1.2.
- 3-Oxooctanoyl-CoA + NADH + H+ <-> (S)-3-Hydroxyoctanoyl-CoA + NAD+ in the mitochondria. 3-hydroxyacyl-CoA dehydrogenase (C8:0) (EC 1.1.1.211, 1.1.1.35), encoded by Cre16.g695050.t1.2 or Cre06.g308100.t1.2.
- (S)-3-Hydroxyoctanoyl-CoA <-> trans-Oct-2-enoyl-CoA + H2O in the mitochondria. enoyl-CoA hydratase (C8:0) (EC 4.2.1.17, 4.2.1.74), encoded by Cre10.g463150.t1.1.
- trans-Oct-2-enoyl-CoA + NADPH + H+ -> Octanoyl-CoA (n-C8:0CoA) + NADP+ in the mitochondria. trans-2-enoyl-CoA reductase (NADPH) (C8:0) (EC 1.3.1.38, 1.3.1.8), encoded by Cre14.g615050.t1.2.
- Octanoyl-CoA (n-C8:0CoA) + Acetyl-CoA -> CoA + 3-Oxodecanoyl-CoA in the mitochondria. acetyl-CoA C-acyltransferase (C10:0) (EC 2.3.1.16, 2.3.1.9), encoded by Cre17.g723650.t1.2.
- 3-Oxodecanoyl-CoA + NADH + H+ <-> (S)-3-Hydroxydecanoyl-CoA + NAD+ in the mitochondria. 3-hydroxyacyl-CoA dehydrogenase (C10:0) (EC 1.1.1.211, 1.1.1.35), encoded by Cre16.g695050.t1.2 or Cre06.g308100.t1.2.
- (S)-3-Hydroxydecanoyl-CoA <-> trans-Dec-2-enoyl-CoA + H2O in the mitochondria. enoyl-CoA hydratase (C10:0) (EC 4.2.1.17, 4.2.1.74), encoded by Cre10.g463150.t1.1.
- trans-Dec-2-enoyl-CoA + NADPH + H+ -> Decanoyl-CoA (n-C10:0CoA) + NADP+ in the mitochondria. trans-2-enoyl-CoA reductase (NADPH) (C10:0) (EC 1.3.1.8), encoded by Cre14.g615050.t1.2.
- Decanoyl-CoA (n-C10:0CoA) + Acetyl-CoA -> CoA + 3-Oxododecanoyl-CoA in the mitochondria. acetyl-CoA C-acyltransferase (C12:0) (EC 2.3.1.9), encoded by Cre17.g723650.t1.2.
- 3-Oxododecanoyl-CoA + NADH + H+ <-> (S)-3-Hydroxydodecanoyl-CoA + NAD+ in the mitochondria. 3-hydroxyacyl-CoA dehydrogenase (C12:0) (EC 1.1.1.211, 1.1.1.35), encoded by Cre16.g695050.t1.2 or Cre06.g308100.t1.2.
- (S)-3-Hydroxydodecanoyl-CoA <-> trans-Dodec-2-enoyl-CoA + H2O in the mitochondria. enoyl-CoA hydratase (C12:0) (EC 4.2.1.17, 4.2.1.74), encoded by Cre10.g463150.t1.1.
- trans-Dodec-2-enoyl-CoA + NADPH + H+ -> Dodecanoyl-CoA (n-C12:0CoA) + NADP+ in the mitochondria. trans-2-enoyl-CoA reductase (NADPH) (C12:0) (EC 1.3.1.38, 1.3.1.8), encoded by Cre14.g615050.t1.2.
- Dodecanoyl-CoA (n-C12:0CoA) + Acetyl-CoA -> CoA + 3-Oxotetradecanoyl-CoA in the mitochondria. acetyl-CoA C-acyltransferase (C14:0) (EC 2.3.1.16, 2.3.1.9), encoded by Cre17.g723650.t1.2.
- 3-Oxotetradecanoyl-CoA + NADH + H+ <-> (S)-3-Hydroxytetradecanoyl-CoA + NAD+ in the mitochondria. 3-hydroxyacyl-CoA dehydrogenase (C14:0) (EC 1.1.1.211, 1.1.1.35), encoded by Cre16.g695050.t1.2 or Cre06.g308100.t1.2.
- (S)-3-Hydroxytetradecanoyl-CoA <-> trans-Tetradec-2-enoyl-CoA + H2O in the mitochondria. enoyl-CoA hydratase (C14:0) (EC 4.2.1.17, 4.2.1.74), encoded by Cre10.g463150.t1.1.
- trans-Tetradec-2-enoyl-CoA + NADPH + H+ -> Tetradecanoyl-CoA (n-C14:0CoA) + NADP+ in the mitochondria. trans-2-enoyl-CoA reductase (NADPH) (C14:0) (EC 1.3.1.38, 1.3.1.8), encoded by Cre14.g615050.t1.2.
- Tetradecanoyl-CoA (n-C14:0CoA) + Acetyl-CoA -> CoA + 3-Oxohexadecanoyl-CoA in the mitochondria. acetyl-CoA C-acyltransferase (C16:0) (EC 2.3.1.155, 2.3.1.16, 2.3.1.9), encoded by Cre17.g723650.t1.2.
- 3-Oxohexadecanoyl-CoA + NADH + H+ <-> (S)-3-Hydroxyhexadecanoyl-CoA + NAD+ in the mitochondria. 3-hydroxyacyl-CoA dehydrogenase (C16:0) (EC 1.1.1.211, 1.1.1.35), encoded by Cre16.g695050.t1.2 or Cre06.g308100.t1.2.
- (S)-3-Hydroxyhexadecanoyl-CoA <-> trans-Hexadec-2-enoyl-CoA + H2O in the mitochondria. enoyl-CoA hydratase (C16:0) (EC 4.2.1.17, 4.2.1.74), encoded by Cre10.g463150.t1.1.
- trans-Hexadec-2-enoyl-CoA + NADPH + H+ -> Palmitoyl-CoA (n-C16:0CoA) + NADP+ in the mitochondria. trans-2-enoyl-CoA reductase (NADPH) (C16:0) (EC 1.3.1.38, 1.3.1.8), encoded by Cre14.g615050.t1.2.

Genes: Cre10.g463150.t1.1, Cre16.g695050.t1.2, Cre06.g308100.t1.2, Cre17.g723650.t1.2, Cre14.g615050.t1.2